De Novo Triacylglycerol Biosynthesis TG(i-22:0/i-18:0/i-18:0) (SMP0042299, PW043203)

Organism: Homo sapiens
Category: Metabolic

Description
A triglyceride (TG, triacylglycerol, TAG, or triacylglyceride) is an ester derived from glycerol and three fatty acids. Triglycerides are the main constituents of body fat in humans and other animals, as well as vegetable fat. They are also present in the blood to enable the bidirectional transference of adipose fat and blood glucose from the liver, and are a major component of human skin oils. (Wikipedia) De novo biosynthesis of triglycerides is also known as the phosphatidic acid pathway, and it is mainly associated with the liver and adipose tissue. All membrane-localized enzymes are coloured dark green in the image. First, dihydroxyacetone phosphate (or glycerone phosphate) from glycolysis is used by the cytosolic enzyme glycerol-3-phosphate dehydrogenase [NAD(+)] to synthesize sn-glycerol 3-phosphate. Second, the mitochondrial outer membrane enzyme glycerol-3-phosphate acyltransferase esterifies an acyl-group to the sn-1 position of sn-glycerol 3-phosphate to form 1-acyl-sn-glycerol 3-phosphate (lysophosphatidic acid or LPA). The next three steps are localized to the endoplasmic reticulum membrane. The enzyme 1-acyl-sn-glycerol-3-phosphate acyltransferase converts LPA into phosphatidic acid (1,2-diacyl-sn-glycerol 3-phosphate) by esterifying an acyl-group to the sn-2 position of the glycerol backbone. Next, magnesium-dependent phosphatidate phosphatase catalyzes the conversion of phosphatidic acid into diacylglycerol. Last, the enzyme diacylglycerol O-acyltransferase synthesizes triacylglycerol from diacylglycerol and a fatty acyl-CoA.

Reactions
1. NADH + Dihydroxyacetone phosphate + Hydrogen Ion => NAD + Glycerol 3-phosphate; enzyme: Glycerol-3-phosphate dehydrogenase [NAD(+)], cytoplasmic (GPD1)
2. Isodocosanoyl-CoA + Glycerol 3-phosphate => Coenzyme A + LPA(i-22:0/0:0); enzyme: Glycerol-3-phosphate acyltransferase 1, mitochondrial (GPAM)
3. LPA(i-22:0/0:0) + Isooctadecanoyl-CoA => Coenzyme A + PA(i-22:0/i-18:0); enzyme: 1-acyl-sn-glycerol-3-phosphate acyltransferase alpha (AGPAT1)
4. PA(i-22:0/i-18:0) + Water => DG(i-22:0/i-18:0/0:0) + Phosphate; enzyme: Phosphatidate phosphatase LPIN1 (LPIN1)
5. Isooctadecanoyl-CoA + DG(i-22:0/i-18:0/0:0) => Coenzyme A + TG(i-22:0/i-18:0/i-18:0); enzyme: Diacylglycerol O-acyltransferase 1 (DGAT1)

Linked pathways
Glycolysis via Dihydroxyacetone phosphate

Proteins
Glycerol-3-phosphate acyltransferase 1, mitochondrial (GPAM, Q9HCL2); Glycerol-3-phosphate dehydrogenase [NAD(+)], cytoplasmic (GPD1, P21695); 1-acyl-sn-glycerol-3-phosphate acyltransferase alpha (AGPAT1, Q99943); Diacylglycerol O-acyltransferase 1 (DGAT1, O75907); Phosphatidate phosphatase LPIN1 (LPIN1, Q14693)

Metabolites
Coenzyme A; DG(i-22:0/i-18:0/0:0); Dihydroxyacetone phosphate; Glycerol 3-phosphate; Hydrogen Ion; Isodocosanoyl-CoA; Isooctadecanoyl-CoA; LPA(i-22:0/0:0); NAD; NADH; PA(i-22:0/i-18:0); Phosphate; TG(i-22:0/i-18:0/i-18:0); Water

References
PMID 18238778, PMID 21873652, PMID 16214399, PMID 8944226, PMID 24549054, PMID 7772607, PMID 14702039, PMID 17974005